Aminoacyl-tRNA biosynthesis in Persephonella marina (strain DSM 14350 / EX-H1)
Subsystem of Path2Models BMID000000140410, a genome-scale metabolic model of Persephonella marina (strain DSM 14350 / EX-H1). It holds 26 reactions and 52 genes.
The model assigns no subsystems; reactions are grouped by the KEGG pathway of their KEGG reaction, so a group may be only a fragment of its pathway. Arrows are two-way because the pipeline did not curate directions.

1. 10-Formyltetrahydrofolate:L-methionyl-tRNA N-formyltransferase (MNXR55425_i), EC 2.1.2.9
   (6S)-5,6,7,8-tetrahydrofolate + N-formylmethionyl-tRNA(fMet) ⇌ 10-formyltetrahydrofolate(2-) + Met-tRNA(Met)  (intracellular)
   Genes: PERMA_0584

2. L-Methionine:tRNAMet ligase (AMP-forming) (MNXR48613_i), EC 6.1.1.10
   H(+) + diphosphate(3-) + AMP + Met-tRNA(Met) ⇌ ATP + L-methionine zwitterion + tRNA(Met)  (intracellular)
   Genes: PERMA_0959 or MetaCyc_GIZP_958_MONOMER

3. L-Cysteine:tRNA(Cys) ligase (AMP-forming) (MNXR55176_i), EC 6.1.1.16
   H(+) + ATP + L-cysteine zwitterion + tRNA(Cys) ⇌ diphosphate(3-) + AMP + L-cysteinyl-tRNA(Cys)  (intracellular)
   Genes: PERMA_1474 or MetaCyc_GIZP_1473_MONOMER

4. L-Isoleucine:tRNA(Ile) ligase (AMP-forming) (MNXR48610_i), EC 6.1.1.5
   H(+) + diphosphate(3-) + AMP + L-isoleucyl-tRNA(Ile) ⇌ L-isoleucine zwitterion + ATP + tRNA(Ile)  (intracellular)
   Genes: PERMA_0684 or MetaCyc_GIZP_683_MONOMER

5. L-Histidine:tRNA(His) ligase (AMP-forming) (MNXR48609_i), EC 6.1.1.21
   H(+) + diphosphate(3-) + AMP + L-histidyl-tRNA(His) ⇌ L-histidine zwitterion + ATP + tRNA(His)  (intracellular)
   Genes: PERMA_1877 or MetaCyc_GIZP_344_MONOMER or MetaCyc_GIZP_1874_MONOMER

6. L-Phenylalanine:tRNA(Ala) ligase (AMP-forming) (MNXR48614_i), EC 6.1.1.20
   H(+) + diphosphate(3-) + AMP + L-phenylalanyl-tRNA(Phe) ⇌ ATP + tRNA(Phe) + L-phenylalanine  (intracellular)
   Genes: PERMA_0071 or PERMA_0072 or MetaCyc_GIZP_71_MONOMER or MetaCyc_GIZP_72_MONOMER

7. L-Arginine:tRNA(Arg) ligase (AMP-forming) (MNXR48603_i), EC 6.1.1.19
   2 H(+) + diphosphate(3-) + AMP + Arg-tRNA(Arg) ⇌ ATP + L-argininium(1+) + tRNA(Arg)  (intracellular)
   Genes: PERMA_0595 or MetaCyc_GIZP_594_MONOMER

8. glycine:tRNA(Gly) ligase (AMP-forming) (MNXR48608_i), EC 6.1.1.14
   H(+) + diphosphate(3-) + AMP + glycyl-tRNA(Gly) ⇌ glycine + ATP + tRNA(Gly)  (intracellular)
   Genes: PERMA_0569 or PERMA_0570 or MetaCyc_GIZP_568_MONOMER or MetaCyc_GIZP_569_MONOMER

9. L-Aspartate:tRNA(Asp) ligase (AMP-forming) (MNXR55086_i), EC 6.1.1.12, 6.1.1.23
   ATP + L-aspartate(1-) + tRNA(Asp) ⇌ diphosphate(3-) + AMP + L-aspartyl-tRNA(Asn)  (intracellular)
   Genes: PERMA_0091 or MetaCyc_GIZP_91_MONOMER

10. Asp-tRNA(Asn):L-glutamine amido-ligase (ADP-forming) (MNXR36000_i), EC 6.3.5.6
   H2O + ATP + L-glutamine zwitterion + L-aspartyl-tRNA(Asn) ⇌ 2 H(+) + ADP + L-glutamate + Asn-tRNA(Asn) + phosphate  (intracellular)
   Genes: PERMA_0555 or PERMA_1486 or PERMA_1974 or MetaCyc_GIZP_1972_MONOMER

11. L-Asparagine:tRNA(Asn) ligase (AMP-forming) (MNXR48605_i), EC 6.1.1.22
   H(+) + diphosphate(3-) + AMP + Asn-tRNA(Asn) ⇌ L-asparagine zwitterion + ATP + tRNA(Asn)  (intracellular)

12. L-Aspartate:tRNAAsp ligase (AMP-forming) (MNXR48604_i), EC 6.1.1.-, 6.1.1.23
   ATP + L-aspartate(1-) + tRNA(Asn) ⇌ diphosphate(3-) + AMP + L-aspartyl-tRNA(Asn)  (intracellular)

13. L-Serine:tRNA(Ser) ligase (AMP-forming) (MNXR48615_i), EC 6.1.1.11
   H(+) + diphosphate(3-) + AMP + L-seryl-tRNA(Ser) ⇌ ATP + L-serine + tRNA(Ser)  (intracellular)
   Genes: PERMA_1558 or MetaCyc_GIZP_1557_MONOMER

14. L-serine:tRNASec ligase (AMP-forming) (MNXR60695_i), EC 6.1.1.11
   H(+) + ATP + L-serine + tRNA(Sec) ⇌ diphosphate(3-) + AMP + L-seryl-tRNA(Sec)  (intracellular)
   Genes: PERMA_1558 or MetaCyc_GIZP_1557_MONOMER

15. L-Valine:tRNAVal ligase (AMP-forming) (MNXR50045_i), EC 6.1.1.9
   H(+) + diphosphate(3-) + AMP + L-valyl-tRNA(Val) ⇌ L-valine zwitterion + ATP + tRNA(Val)  (intracellular)
   Genes: PERMA_1947 or MetaCyc_GIZP_1945_MONOMER

16. L-Alanine:tRNA(Ala) ligase (AMP-forming) (MNXR39686_i), EC 6.1.1.7
   H(+) + diphosphate(3-) + AMP + Ala-tRNA(Ala) ⇌ ATP + L-alanine zwitterion + tRNA(Ala)  (intracellular)
   Genes: PERMA_0281 or MetaCyc_GIZP_281_MONOMER

17. L-Lysine:tRNALys ligase (AMP-forming) (MNXR55679_i), EC 6.1.1.6
   H(+) + ATP + L-lysinium(1+) + MNXM95609 ⇌ diphosphate(3-) + AMP + L-lysyl-tRNA(Lys)  (intracellular)
   Genes: PERMA_1095 or PERMA_1426 or MetaCyc_GIZP_1094_MONOMER or MetaCyc_GIZP_1425_MONOMER

18. L-Leucine:tRNA(Leu) ligase (AMP-forming) (MNXR48611_i), EC 6.1.1.4
   H(+) + diphosphate(3-) + AMP + Leu-tRNA(Leu) ⇌ L-leucine zwitterion + ATP + tRNA(Leu)  (intracellular)
   Genes: PERMA_0784 or PERMA_0786 or MetaCyc_GIZP_783_MONOMER or MetaCyc_GIZP_785_MONOMER

19. L-Threonine:tRNA(Thr) ligase (AMP-forming) (MNXR48616_i), EC 6.1.1.3
   H(+) + diphosphate(3-) + AMP + L-threonyl-tRNA(Thr) ⇌ L-threonine zwitterion + ATP + tRNA(Thr)  (intracellular)
   Genes: PERMA_1678 or MetaCyc_GIZP_1677_MONOMER

20. L-Tryptophan -tRNA(Trp) ligase (AMP-forming) (MNXR48617_i), EC 6.1.1.2
   H(+) + diphosphate(3-) + AMP + L-tryptophyl-tRNA(Trp) ⇌ ATP + tRNA(Trp) + L-tryptophan zwitterion  (intracellular)
   Genes: PERMA_0473 or MetaCyc_GIZP_472_MONOMER

21. L-Tyrosine:tRNA(Tyr) ligase (AMP-forming) (MNXR39679_i), EC 6.1.1.1
   H(+) + diphosphate(3-) + AMP + L-tyrosyl-tRNA(Tyr) ⇌ ATP + L-tyrosine zwitterion + tRNA(Tyr)  (intracellular)
   Genes: PERMA_0176 or MetaCyc_GIZP_176_MONOMER

22. L-proline:tRNA(Pro) ligase (AMP-forming) (MNXR39691_i), EC 6.1.1.15
   H(+) + diphosphate(3-) + AMP + L-prolyl-tRNA(Pro) ⇌ L-proline + ATP + tRNA(Pro)  (intracellular)
   Genes: PERMA_0207 or MetaCyc_GIZP_207_MONOMER

23. L-Glutamate:tRNA(Gln) ligase (AMP-forming) (MNXR59509_i), EC 6.1.1.24
   H(+) + ATP + tRNA(Gln) + L-glutamate ⇌ diphosphate(3-) + AMP + L-glutamyl-tRNA(Glu)  (intracellular)
   Genes: PERMA_1911 or MetaCyc_GIZP_1908_MONOMER

24. Glu-tRNA(Gln):L-glutamine amido-ligase(ADP-forming) (MNXR59559_i), EC 6.3.5.7
   H2O + ATP + L-glutamine zwitterion + L-glutamyl-tRNA(Glu) ⇌ 2 H(+) + ADP + L-glutamate + Gln-tRNA(Gln) + phosphate  (intracellular)
   Genes: PERMA_0555 or PERMA_1486 or PERMA_1974 or MetaCyc_GIZP_554_MONOMER or MetaCyc_GIZP_1486_MONOMER or MetaCyc_GIZP_1972_MONOMER

25. L-Glutamine:tRNA(Gln) ligase (AMP-forming) (MNXR35885_i), EC 6.1.1.18
   H(+) + diphosphate(3-) + AMP + Gln-tRNA(Gln) ⇌ ATP + L-glutamine zwitterion + tRNA(Gln)  (intracellular)

26. L-glutamate:tRNA(Glu) ligase (AMP-forming) (MNXR48752_i), EC 6.1.1.17, 6.1.1.24
   ATP + L-glutamate + tRNA(Glu) ⇌ diphosphate(3-) + AMP + L-glutamyl-tRNA(Glu)  (intracellular)
   Genes: PERMA_1911 or MetaCyc_GIZP_1908_MONOMER